MegaModel for ASV00120 from 4 GCFs (ModelSEED/ProjectNotebooks): Nucleotide Salvage Pathway
Organism: an organism or community that the file does not name
38 reactions and 22 genes.
The model file names no subsystems; reactions are grouped by the subsystem or pathway that their identifiers have in BiGG, VMH, KEGG or MetaCyc, so a group may be only a fragment of its pathway.

reaction | equation | compartment | EC | gene rule | PMID
Adenylate Kinase | AMP + ATP <=> 2 ADP | cytosol | 2.7.4.3 | HMPREF1025_RS05875 | -
ADPribose Diphosphatase | ADPribose + H2O => alpha-D-Ribose 5-phosphate + AMP + 2 H+ | cytosol | 3.6.1.13 | HMPREF1025_RS09090 | -
Cytidine Deaminase | Cytidine + H2O + H+ => Uridine + Ammonium | cytosol | 3.5.4.5 | HMPREF1025_RS01960 | -
Pyrimidine-Nucleoside Phosphorylase (Uracil) | phosphate + Uridine <=> alpha-D-Ribose 1-phosphate + uracil | cytosol | 2.4.2.2, 2.4.2.3 | HMPREF1025_RS12040 | -
Purine-Nucleoside Phosphorylase (Adenosine) | Adenosine + phosphate <=> Adenine + alpha-D-Ribose 1-phosphate | cytosol | 2.4.2.1 | HMPREF1025_RS09495 | -
Purine-Nucleoside Phosphorylase (Deoxyadenosine) | 2-deoxyadenosine + phosphate <=> 2-Deoxy-D-ribose 1-phosphate + Adenine | cytosol | 2.4.2.1 | HMPREF1025_RS09495 | -
Deoxyuridine Phosphorylase | Deoxyuridine + phosphate <=> 2-Deoxy-D-ribose 1-phosphate + uracil | cytosol | 2.4.2.1, 2.4.2.2, 2.4.2.3, 2.4.2.4 | HMPREF1025_RS09495 | -
Purine-Nucleoside Phosphorylase (Deoxyguanosine) | Deoxyguanosine + phosphate <=> 2-Deoxy-D-ribose 1-phosphate + Guanine | cytosol | 2.4.2.1, 2.4.2.4 | HMPREF1025_RS09495 | -
Purine-Nucleoside Phosphorylase (Deoxyinosine) | Deoxyinosine + phosphate <=> 2-Deoxy-D-ribose 1-phosphate + Hypoxanthine | cytosol | 2.4.2.1, 2.4.2.4 | HMPREF1025_RS09495 | -
Hypoxanthine Phosphoribosyltransferase (Hypoxanthine) | Hypoxanthine + 5-Phospho-alpha-D-ribose 1-diphosphate => IMP + Diphosphate | cytosol | 2.4.2.8 | HMPREF1025_RS11830 | -
Purine-Nucleoside Phosphorylase (Inosine) | Inosine + phosphate <=> Hypoxanthine + alpha-D-Ribose 1-phosphate | cytosol | 2.4.2.1, 2.4.2.15 | HMPREF1025_RS09495 | -
Purine-Nucleoside Phosphorylase (Guanosine) | Guanosine + phosphate <=> Guanine + alpha-D-Ribose 1-phosphate | cytosol | 2.4.2.1, 2.4.2.15 | HMPREF1025_RS09495 | -
Guanine Deaminase | Guanine + H2O + H+ => Xanthine + Ammonium | cytosol | 3.5.4.3 | HMPREF1025_RS02085 | -
Purine-Nucleoside Phosphorylase (Xanthosine) | xanthosine + phosphate <=> alpha-D-Ribose 1-phosphate + Xanthine | cytosol | 2.4.2.-, 2.4.2.1 | HMPREF1025_RS09495 | -
Guanine Phosphoribosyltransferase | Guanine + 5-Phospho-alpha-D-ribose 1-diphosphate => GMP + Diphosphate | cytosol | 2.4.2.22, 2.4.2.7, 2.4.2.8 | HMPREF1025_RS11830 | -
Guanylate Kinase (GMP:ATP) | ATP + GMP <=> ADP + GDP | cytosol | 2.7.4.8 | HMPREF1025_RS12140 or HMPREF1025_RS09555 | -
Uridine Kinase (ATP:Uridine) | ATP + Uridine => ADP + H+ + UMP | cytosol | 2.7.1.213, 2.7.1.48 | HMPREF1025_RS09320 | -
UMP Kinase | ATP + UMP <=> ADP + UDP | cytosol | 2.7.4.14, 2.7.4.22, 2.7.4.4 | - | -
uridine kinase (GTP:Uridine) | GTP + Uridine => GDP + H+ + UMP | cytosol | 2.7.1.48 | HMPREF1025_RS09320 | -
ATPcytidine 5-Phosphotransferase | ATP + Cytidine => ADP + CMP + H+ | cytosol | 2.7.1.213, 2.7.1.48 | HMPREF1025_RS09320 | -
cytidine kinase (GTP) | Cytidine + GTP => CMP + GDP + H+ | cytosol | 2.7.1.213, 2.7.1.48 | HMPREF1025_RS09320 | -
Cytidylate Kinase (CMP) | ATP + CMP <=> CDP + ADP | cytosol | 2.7.4.14, 2.7.4.25 | HMPREF1025_RS04705 or HMPREF1025_RS10225 or HMPREF1025_RS09025 or HMPREF1025_RS10620 or HMPREF1025_RS04680 | -
Ribonucleoside-Diphosphate Reductase (CDP) | CDP + Reduced thioredoxin => dCDP + H2O + Oxidized thioredoxin | cytosol | 1.17.4.1 | HMPREF1025_RS01575 or HMPREF1025_RS01580 | -
Cytidylate Kinase (dCMP) | dCMP + ATP <=> dCDP + ADP | cytosol | 2.7.4.13, 2.7.4.14, 2.7.4.25 | HMPREF1025_RS04705 or HMPREF1025_RS10225 or HMPREF1025_RS10620 or HMPREF1025_RS04680 or HMPREF1025_RS09025 | -
Deoxycytidine Deaminase | Deoxycytidine + H2O + H+ => Deoxyuridine + Ammonium | cytosol | 3.5.4.5 | HMPREF1025_RS01960 | -
Deoxyguanylate Kinase (dGMP:ATP) | dGMP + ATP <=> dGDP + ADP | cytosol | 2.7.4.12, 2.7.4.13, 2.7.4.8 | HMPREF1025_RS12140 or HMPREF1025_RS09555 | -
Nicotinate-Nucleotide Adenylyltransferase | ATP + H+ + Nicotinate D-ribonucleotide => Deamino-NAD+ + Diphosphate | cytosol | 2.7.7.1, 2.7.7.18 | HMPREF1025_RS10345 | -
Ribonucleoside-Diphosphate Reductase (ADP) | ADP + Reduced thioredoxin => dADP + H2O + Oxidized thioredoxin | cytosol | 1.17.4.1 | HMPREF1025_RS01575 or HMPREF1025_RS01580 | -
Ribonucleoside-Diphosphate Reductase (GDP) | GDP + Reduced thioredoxin => dGDP + H2O + Oxidized thioredoxin | cytosol | 1.17.4.1 | HMPREF1025_RS01575 or HMPREF1025_RS01580 | -
Ribonucleoside-Diphosphate Reductase (UDP) | Reduced thioredoxin + UDP => dUDP + H2O + Oxidized thioredoxin | cytosol | 1.17.4.1 | HMPREF1025_RS01575 or HMPREF1025_RS01580 | -
ribonucleoside-triphosphate reductase (ATP) | ATP + Reduced thioredoxin => dATP + H2O + Oxidized thioredoxin | cytosol | 1.17.4.2 | HMPREF1025_RS01640 | -
ribonucleoside-triphosphate reductase (GTP) | GTP + Reduced thioredoxin => dGTP + H2O + Oxidized thioredoxin | cytosol | 1.17.4.2 | HMPREF1025_RS01640 | -
Nucleoside triphosphate tripolyhydrolase | dGTP + H2O => Deoxyguanosine + triphosphate(5-) | cytosol | 3.1.5.1 | HMPREF1025_RS06230 | -
ribonucleoside-triphosphate reductase (CTP) | CTP + Reduced thioredoxin => dCTP + H2O + Oxidized thioredoxin | cytosol | 1.17.4.2 | HMPREF1025_RS01640 | -
ribonucleoside-triphosphate reductase (UTP) | Reduced thioredoxin + UTP => dUTP + H2O + Oxidized thioredoxin | cytosol | 1.17.4.2 | HMPREF1025_RS01640 | -
DUTP Diphosphatase | dUTP + H2O => dUMP + H+ + Diphosphate | cytosol | 3.6.1.-, 3.6.1.23, 3.6.1.9 | HMPREF1025_RS00500 | -
Thymidylate Synthase | dUMP + 5,10-Methylenetetrahydrofolate => 7,8-Dihydrofolate + dTMP | cytosol | 2.1.1.45 | HMPREF1025_RS14360 | -
DTMP Kinase | dTMP + ATP => dTDP + ADP | cytosol | 2.7.4.12, 2.7.4.13, 2.7.4.9 | - | -

Genes: HMPREF1025_RS05875, HMPREF1025_RS09090, HMPREF1025_RS01960, HMPREF1025_RS09320, HMPREF1025_RS04705, HMPREF1025_RS10225, HMPREF1025_RS09025, HMPREF1025_RS10620, HMPREF1025_RS04680, HMPREF1025_RS12140, HMPREF1025_RS09555, HMPREF1025_RS09495, HMPREF1025_RS00500, HMPREF1025_RS02085, HMPREF1025_RS11830, HMPREF1025_RS10345, HMPREF1025_RS06230, HMPREF1025_RS12040, HMPREF1025_RS01575, HMPREF1025_RS01580, HMPREF1025_RS01640, HMPREF1025_RS14360